Model Exported from COBRA Toolbox (ZenglerLab/Thauera): Porphyrin and Chlorophyll Metabolism
Organism: an organism or community that the file does not name
8 reactions and 8 genes.

1. Precorrin-8X methylmutase (PC8XM), EC 5.4.99.61
   H+ + Precorrin 8 => Hydrogenobyrinate  (unknownCompartment1)
   Genes: TMZ1T_RS18135

2. Hydrogenobyrinate <=> Hydrogenobyrinate a,c diamide (R05224)
   2 ATP + 2 L-Glutamine + H2O + Hydrogenobyrinate => 2 H+ + 2 ADP + Diphosphate + 2 L-Glutamate + Hydrogenobyrinate a,c diamide  (unknownCompartment1)
   Genes: TMZ1T_RS18190

3. Cobaltochelatase (COCHL), EC 6.6.1.2
   ATP + Co2+ + H2O + Hydrogenobyrinate a,c diamide => 2 H+ + ADP + Phosphate + Cob(II)yrinate a,c diamide  (unknownCompartment1)
   Genes: TMZ1T_RS01045 and TMZ1T_RS01050

4. Cob(II)yrinic acid a,c-diamide reductase (CYRDAR)
   NADH + 2 Cob(II)yrinate a,c diamide => H+ + NAD+ + 2 Cob(I)yrinate a,c diamide  (unknownCompartment1)

5. Cob(I)yrinic acid a,c-diamide adenosyltransferase (CYRDAAT), EC 2.5.1.17
   H+ + ATP + Cob(I)yrinate a,c diamide => Inorganic triphosphate + Adenosyl cobyrinate diamide  (unknownCompartment1)
   Genes: TMZ1T_RS18200

6. Adenosylcobyric acid synthase (glutamine-hydrolysing) (ADCYRS), EC 6.3.5.10
   4 ATP + 4 L-Glutamine + 4 H2O + Adenosyl cobyrinate diamide => 4 H+ + 4 ADP + 4 Phosphate + 4 L-Glutamate + Adenosyl-cobyric acid  (unknownCompartment1)
   Genes: TMZ1T_RS18090

7. Alpha-ribazole 5-phosphate phosphatase (RZ5PP), EC 3.1.3.73
   N1-(5-Phospho-alpha-D-ribosyl)-5,6-dimethylbenzimidazole + H2O => Phosphate + N1-(alpha-D-ribosyl)-5,6-dimethylbenzimidazole  (unknownCompartment1)
   Genes: TMZ1T_RS18260

8. Uroporphyrinogen decarboxylase (uroporphyrinogen I) (UPPDC2), EC 4.1.1.37
   4 H+ + Uroporphyrinogen I => 4 CO2 + Coproporphyrinogen I  (unknownCompartment1)
   Genes: TMZ1T_RS19750